Aliivibrio_salmonicida_A_A32_bc76_testmultiplegenomes (TheMEMOLab/SalmonMicrobialGenomeAtlas_SMGA): Thiamine metabolism
Organism: Aliivibrio salmonicida
9 reactions and 8 genes.

- 5-amino-1-(5-phospho-D-ribosyl)imidazole + Water + Nicotinamide adenine dinucleotide => 4-Amino-2-methyl-5-phosphomethylpyrimidine + 2 Formate + 3 proton + Nicotinamide adenine dinucleotide - reduced in the cytosol. 4-amino-2-methyl-5-phosphomethylpyrimidine synthetase, encoded by Aliivibrio_salmonicida_A_A32_bc76__testmultiplegenomes.RAST.CDS.24.
- 4-Amino-2-methyl-5-phosphomethylpyrimidine + ATP => 2-Methyl-4-amino-5-hydroxymethylpyrimidine diphosphate + ADP in the cytosol. phosphomethylpyrimidine kinase (EC 2.7.4.7), encoded by Aliivibrio_salmonicida_A_A32_bc76__testmultiplegenomes.RAST.CDS.2922.
- 2-Methyl-4-amino-5-hydroxymethylpyrimidine diphosphate + 4-Methyl-5-(2-phosphoethyl)-thiazole + proton => Diphosphate + Thiamin monophosphate in the cytosol. thiamine-phosphate diphosphorylase (EC 2.5.1.3), encoded by Aliivibrio_salmonicida_A_A32_bc76__testmultiplegenomes.RAST.CDS.25 or Aliivibrio_salmonicida_A_A32_bc76__testmultiplegenomes.RAST.CDS.2928.
- ATP + Thiamin monophosphate => ADP + Thiamine diphosphate in the cytosol. thiamine-phosphate kinase (EC 2.7.4.16), encoded by Aliivibrio_salmonicida_A_A32_bc76__testmultiplegenomes.RAST.CDS.712.
- 5-amino-1-(5-phospho-D-ribosyl)imidazole + S-Adenosyl-L-methionine => 4-Amino-2-methyl-5-phosphomethylpyrimidine + carbon monoxide + 5-Deoxyadenosine + Formate + 2 proton + L-methionine in the cytosol. 4-amino-2-methyl-5-phosphomethylpyrimidine synthetase, encoded by Aliivibrio_salmonicida_A_A32_bc76__testmultiplegenomes.RAST.CDS.24.
- ATP + Thiamin => ADP + proton + Thiamin monophosphate in the cytosol. thiamine kinase (EC 2.7.1.89), encoded by Aliivibrio_salmonicida_A_A32_bc76__testmultiplegenomes.RAST.CDS.1611.
- Water + Thiamin => 4-Amino-5-hydroxymethyl-2-methylpyrimidine + 4-Methyl-5-(2-hydroxyethyl)-thiazole + proton in the cytosol. thiaminase (EC 3.5.99.2), encoded by Aliivibrio_salmonicida_A_A32_bc76__testmultiplegenomes.RAST.CDS.2926.
- 4-Amino-5-hydroxymethyl-2-methylpyrimidine + ATP => 4-Amino-2-methyl-5-phosphomethylpyrimidine + ADP + proton in the cytosol. hydroxymethylpyrimidine kinase (ATP) (EC 2.7.1.49), encoded by Aliivibrio_salmonicida_A_A32_bc76__testmultiplegenomes.RAST.CDS.2922.
- 4-Methyl-5-(2-hydroxyethyl)-thiazole + ATP => 4-Methyl-5-(2-phosphoethyl)-thiazole + ADP + proton in the cytosol. hydroxyethylthiazole kinase (EC 2.7.1.50), encoded by Aliivibrio_salmonicida_A_A32_bc76__testmultiplegenomes.RAST.CDS.2927.